One subsystem of 521006.8 (emmamglass/PATHGENN), a genome-scale metabolic model of Neisseria gonorrhoeae NCCP11945: 3 reactions and 5 genes.
The model file names no subsystems; reactions are grouped by the subsystem or pathway that their identifiers have in BiGG, VMH, KEGG or MetaCyc, so a group may be only a fragment of its pathway.
Identifiers like ngk:NGK_1866 are KEGG genes, often of other species, which seem to stand in for this genome's matching genes.

1. Maltose:phosphate 1-beta-D-glucosyltransferase, EC 2.4.1.8
   beta-D-Glucose 1-phosphate + ALPHA-D-GLUCOSE => Maltose + Phosphate  (cytosol)
   Genes: ngk:NGK_1866 or ngk:NGK_1864 or ngk:NGK_1865

2. UDP glucuronic epimerase, EC 5.1.3.6
   UDPglucuronate <=> UDPgalacturonate  (cytosol)
   Genes: deo:CAY53_10930

3. beta-D-Glucose 1-phosphate 1,6-phosphomutase, EC 5.4.2.6
   beta-D-Glucose 1-phosphate <=> beta-D-Glucose 6-phosphate  (cytosol)
   Genes: ngk:NGK_1863

Subsystem: Starch and sucrose metabolism